Path2Models BMID000000141891: Carbon fixation pathways in prokaryotes
Organism: Rhizobium leguminosarum bv. trifolii (strain WSM1325)
33 reactions and 78 genes.
The model assigns no subsystems; reactions are grouped by the KEGG pathway of their KEGG reaction, so a group may be only a fragment of its pathway. Arrows are two-way because the pipeline did not curate directions.

1. Succinate:CoA ligase (ADP-forming) (MNXR4958_i), EC 6.2.1.4, 6.2.1.5
   ADP + phosphate + succinyl-CoA(5-) <-> CoA + succinate(2-) + ATP  (intracellular)
   Genes: Rleg_3971 or Rleg_3973

2. Succinate:(acceptor) oxidoreductase (MNXR55430_i), EC 1.3.5.1, 1.3.99.1
   H(+) + succinate(2-) + FAD <-> H(+) + FADH2 + fumarate(2-)  (intracellular)
   Genes: Rleg_3977 or Rleg_3978 or Rleg_3979 or Rleg_3980

3. (S)-malate hydro-lyase (fumarate-forming) (MNXR2338_i), EC 4.2.1.2
   H2O + fumarate(2-) <-> (S)-malate  (intracellular)
   Genes: Rleg_2237 or Rleg_2239 or MetaCyc_GHX2_2266_MONOMER

4. (S)-malate:NAD+ oxidoreductase (MNXR3464_i), EC 1.1.1.299, 1.1.1.37, 1.1.1.38
   H(+) + NADH(2-) + oxaloacetate <-> NAD(+) + (S)-malate  (intracellular)
   Genes: Rleg_3974

5. succinyl-CoA:malate CoA-transferase (MNXR14596_i), EC 2.8.3.-
   succinyl-CoA(5-) + (S)-malate <-> (S)-malyl-CoA + succinate(2-)  (intracellular)
   Genes: Rleg_3971 or Rleg_3973

6. (3S)-3-carboxy-3-hydroxypropanoyl-CoA glyoxylate-lyase (acetyl-CoA-forming) (MNXR7109_i), EC 4.1.3.24
   acetyl-CoA(4-) + glyoxylate <-> (S)-malyl-CoA  (intracellular)

7. (S)-3-Hydroxybutanoyl-CoA:NAD+ oxidoreductase (MNXR2899_i), EC 1.1.1.157, 1.1.1.211, 1.1.1.35
   H(+) + NADH(2-) + acetoacetyl-CoA(4-) <-> (S)-3-hydroxybutanoyl-CoA(4-) + NAD(+)  (intracellular)
   Genes: Rleg_0244 or Rleg_3856

8. (S)-3-Hydroxybutanoyl-CoA hydro-lyase (MNXR1863_i), EC 4.2.1.-, 4.2.1.116, 4.2.1.17, 4.2.1.55
   H2O + crotonoyl-CoA(4-) <-> (S)-3-hydroxybutanoyl-CoA(4-)  (intracellular)
   Genes: Rleg_0244 or Rleg_0257 or Rleg_4640 or MetaCyc_GHX2_5742_MONOMER or MetaCyc_GHX2_5317_MONOMER or MetaCyc_GHX2_608_MONOMER or MetaCyc_GHX2_1335_MONOMER or MetaCyc_GHX2_1497_MONOMER or MetaCyc_GHX2_4703_MONOMER

9. 5-methyltetrahydrofolate:NAD+ oxidoreductase (MNXR3644_i), EC 1.5.1.20
   H(+) + NADH(2-) + (6R)-5,10-methylenetetrahydrofolate <-> 5-methyltetrahydrofolate(2-) + NAD(+)  (intracellular)
   Genes: Rleg_2878 or MetaCyc_GHX2_2909_MONOMER

10. isocitrate hydro-lyase (cis-aconitate-forming) (MNXR30609_i), EC 4.2.1.3
   H2O + cis-aconitate(3-) <-> isocitrate(3-)  (intracellular)
   Genes: Rleg_4061

11. Isocitrate:NADP+ oxidoreductase (decarboxylating) (MNXR31729_i), EC 1.1.1.42
   CO(2) + 2-oxoglutarate + NADPH <-> NADP(+) + isocitrate(3-)  (intracellular)
   Genes: Rleg_2164

12. 3-oxopropanoate:NADP+ oxidoreductase (CoA-malonylating) (MNXR8994_i), EC 1.2.1.-, 1.2.1.18, 1.2.1.75
   H(+) + malonyl-CoA(5-) + NADPH <-> CoA + 3-oxopropanoate + NADP(+)  (intracellular)
   Genes: Rleg_0419

13. 5,10-methylenetetrahydrofolate:NADP+ oxidoreductase (MNXR3642_i), EC 1.5.1.5
   (6R)-5,10-methylenetetrahydrofolate + NADP(+) <-> (6R)-5,10-methenyltetrahydrofolate + NADPH  (intracellular)
   Genes: Rleg_0385 or MetaCyc_GHX2_390_MONOMER

14. 5,10-Methenyltetrahydrofolate 5-hydrolase (decyclizing) (MNXR3641_i), EC 3.5.4.9, 6.3.4.3
   H2O + (6R)-5,10-methenyltetrahydrofolate <-> H(+) + 10-formyltetrahydrofolate(2-)  (intracellular)
   Genes: Rleg_0385 or MetaCyc_GHX2_390_MONOMER

15. Formate:tetrahydrofolate ligase (ADP-forming) (MNXR2319_i), EC 3.5.4.9, 6.3.4.3
   ATP + formate + (6S)-5,6,7,8-tetrahydrofolate <-> 10-formyltetrahydrofolate(2-) + ADP + phosphate  (intracellular)
   Genes: Rleg_3083 or Rleg_1240 or Rleg_4239 or MetaCyc_GHX2_3115_MONOMER

16. formate:NADP+ oxidoreductase (MNXR6148_i), EC 1.2.1.2, 1.2.1.43
   formate + NADP(+) <-> CO(2) + NADPH  (intracellular)
   Genes: Rleg_3923 or Rleg_3925 or Rleg_3926 or Rleg_3927 or MetaCyc_GHX2_3973_MONOMER or MetaCyc_GHX2_3975_MONOMER or MetaCyc_GHX2_3977_MONOMER

17. pyruvate:ferredoxin 2-oxidoreductase (CoA-acetylating) (MNXR56605_i), EC 1.2.7.-, 1.2.7.1
   H(+) + CO(2) + reduced ferredoxin + acetyl-CoA(4-) <-> CoA + oxidized ferredoxin + pyruvate  (intracellular)
   Genes: Rleg_1796 or Rleg_1797 or Rleg_1798 or Rleg_1801 or Rleg_3964 or Rleg_6500

18. 2-oxoglutarate:ferredoxin oxidoreductase (decarboxylating) (MNXR3972_i), EC 1.2.7.3
   2 H(+) + CO(2) + 2 reduced ferredoxin + succinyl-CoA(5-) <-> CoA + 2 oxidized ferredoxin + 2-oxoglutarate  (intracellular)
   Genes: Rleg_1801 or Rleg_3964 or Rleg_3968 or Rleg_3970 or Rleg_6500

19. Pyruvate:carbon-dioxide ligase (ADP-forming) (MNXR4112_i), EC 6.4.1.1
   pyruvate + ATP + bicarbonate <-> H(+) + oxaloacetate + ADP + phosphate  (intracellular)
   Genes: Rleg_4167 or MetaCyc_GHX2_4218_MONOMER

20. acetyl-CoA:oxaloacetate C-acetyltransferase [(pro-S)-carboxymethyl-forming, ADP-phosphorylating] (MNXR389_i), EC 2.3.3.8, 4.1.3.6
   CoA + citrate + ATP <-> acetyl-CoA(4-) + oxaloacetate + ADP + phosphate  (intracellular)
   Genes: Rleg_1789 or Rleg_2026 or Rleg_2027 or Rleg_4219 or Rleg_6514

21. Acetate:CoA ligase (AMP-forming) (MNXR453_i), EC 6.2.1.1
   diphosphate(3-) + AMP + acetyl-CoA(4-) <-> CoA + acetate + ATP  (intracellular)
   Genes: Rleg_3834 or Rleg_4245 or MetaCyc_GHX2_4297_MONOMER

22. ATP:acetate phosphotransferase (MNXR390_i), EC 2.7.2.1, 2.7.2.15
   acetyl phosphate(2-) + ADP <-> acetate + ATP  (intracellular)
   Genes: Rleg_3470 or MetaCyc_GHX2_3509_MONOMER

23. Acetyl-CoA:acetyl-CoA C-acetyltransferase (MNXR341_i), EC 2.3.1.16, 2.3.1.9
   CoA + acetoacetyl-CoA(4-) <-> 2 acetyl-CoA(4-)  (intracellular)
   Genes: Rleg_0242 or Rleg_4150 or Rleg_4736 or Rleg_6505

24. Acetyl-CoA:carbon-dioxide ligase (ADP-forming) (MNXR358_i), EC 6.4.1.2
   H(+) + malonyl-CoA(5-) + ADP + phosphate <-> acetyl-CoA(4-) + ATP + bicarbonate  (intracellular)
   Genes: Rleg_1730 or Rleg_1731 or Rleg_3892 or Rleg_4283 or Rleg_6362 or Rleg_6363

25. Propanoyl-CoA:carbon-dioxide ligase (ADP-forming) (MNXR4384_i), EC 6.4.1.3
   H(+) + (S)-methylmalonyl-CoA(5-) + ADP + phosphate <-> ATP + bicarbonate + propionyl-CoA(4-)  (intracellular)
   Genes: Rleg_2077 or Rleg_2082

26. acetyl-CoA:phosphate acetyltransferase (MNXR4502_i), EC 2.3.1.8
   CoA + acetyl phosphate(2-) <-> acetyl-CoA(4-) + phosphate  (intracellular)
   Genes: MetaCyc_GHX2_48_MONOMER

27. phosphate:oxaloacetate carboxy-lyase (adding phosphate;phosphoenolpyruvate-forming) (MNXR4381_i), EC 4.1.1.31
   H(+) + oxaloacetate + phosphate <-> CO(2) + H2O + phosphoenolpyruvate  (intracellular)
   Genes: Rleg_4297

28. ATP:pyruvate,phosphate phosphotransferase (MNXR4389_i), EC 2.7.9.1
   pyruvate + ATP + phosphate <-> H(+) + diphosphate(3-) + AMP + phosphoenolpyruvate  (intracellular)
   Genes: Rleg_0717 or MetaCyc_GHX2_724_MONOMER

29. ATP:pyruvate,water phosphotransferase (MNXR4414_i), EC 2.7.9.2
   H2O + pyruvate + ATP <-> 2 H(+) + AMP + phosphoenolpyruvate + phosphate  (intracellular)
   Genes: Rleg_3590 or MetaCyc_GHX2_724_MONOMER

30. citrate hydro-lyase (cis-aconitate-forming) (MNXR443_i), EC 4.2.1.3, 4.2.1.4
   H2O + cis-aconitate(3-) <-> citrate  (intracellular)
   Genes: Rleg_4061 or MetaCyc_GHX2_4111_MONOMER

31. (R)-Methylmalonyl-CoA CoA-carbonylmutase (MNXR3604_i), EC 5.4.99.2
   succinyl-CoA(5-) <-> (R)-methylmalonyl-CoA(5-)  (intracellular)
   Genes: Rleg_6098

32. Methylmalonyl-CoA epimerase (MNXR3601_i), EC 5.1.99.1
   (R)-methylmalonyl-CoA(5-) <-> (S)-methylmalonyl-CoA(5-)  (intracellular)
   Genes: Rleg_1369

33. 3-Hydroxypropionyl-CoA hydro-lyase (MNXR4458_i), EC 4.2.1.116, 4.2.1.17
   H2O + acryloyl-CoA(4-) <-> 3-hydroxypropanoyl-CoA(4-)  (intracellular)
   Genes: Rleg_0244 or Rleg_0257 or Rleg_4640 or MetaCyc_GHX2_4703_MONOMER